Pathway: Ascorbate and aldarate metabolism - Streptococcus agalactiae 138spar
KEGG pathway sagc00053
Organism: Streptococcus agalactiae 138spar (Prokaryotes > Bacteria > Bacilli > Streptococcus)
The steps and any description are KEGG's general ones. This genome's genes are matched to them by orthology.
Class: Metabolism > Carbohydrate metabolism

[Ascorbate degradation, ascorbate => D-xylulose-5P (module M00550, complete in this genome)]
1. Ascorbate => L-Ascorbate 6-phosphate. Protein N(pi)-phospho-L-histidine + Ascorbate <=> Protein histidine + L-Ascorbate 6-phosphate (R07671, EC 2.7.1.194). Catalysed by ascorbate PTS system EIIA or EIIAB component: DN94_08155; ascorbate PTS system EIIB component: DN94_02050, DN94_08160; ascorbate PTS system EIIC component: DN94_02055, DN94_08165.
2. L-Ascorbate 6-phosphate => 3-Dehydro-L-gulonate 6-phosphate. L-Ascorbate 6-phosphate + H2O <=> 3-Dehydro-L-gulonate 6-phosphate (R07677, EC 3.1.1.-). Catalysed by L-ascorbate 6-phosphate lactonase: DN94_08090.
3. 3-Dehydro-L-gulonate 6-phosphate => L-Xylulose 5-phosphate. 3-Dehydro-L-gulonate 6-phosphate + H+ <=> L-Xylulose 5-phosphate + CO2 (R07125, EC 4.1.1.85). Catalysed by 3-dehydro-L-gulonate-6-phosphate decarboxylase: ulaD (DN94_08150).
4. L-Xylulose 5-phosphate => L-Ribulose 5-phosphate. L-Ribulose 5-phosphate <=> L-Xylulose 5-phosphate (R03244, EC 5.1.3.22). Catalysed by L-ribulose-5-phosphate 3-epimerase: DN94_08145.
5. L-Ribulose 5-phosphate <=> D-Xylulose 5-phosphate (R05850, EC 5.1.3.4). Catalysed by L-ribulose-5-phosphate 4-epimerase: araD (DN94_08140).

[Further reactions]
* beta-D-Glucuronoside => D-Glucuronate. H2O + beta-D-Glucuronoside <=> D-Glucuronate + Alcohol (R01478, EC 3.2.1.31). Catalysed by beta-glucuronidase: DN94_03265.
* 3-Dehydro-L-gulonate => 3-Dehydro-L-gulonate 6-phosphate. 3-Dehydro-L-gulonate + ATP <=> 3-Dehydro-L-gulonate 6-phosphate + ADP (R07127, EC 2.7.1.53). Catalysed by L-xylulokinase: DN94_08105.

[Modules complete in this genome]
* Ascorbate degradation, ascorbate => D-xylulose-5P (M00550)
